AGORA2 Escherichia coli KTE115: Lysine metabolism
Organism: Escherichia coli KTE115
22 reactions and 25 genes.

1. Lysine biosynthesis AAA pathway 2/AcetylCoA to Lysine
   N2-Acetyl-L-aminoadipyl-delta-phosphate + NADPH → N2-Acetyl-L-aminoadipate semialdehyde + NADP+ + phosphate  (cytosol)
   Genes: A1Y1_RS06070 or WP_001289165.1 or WP_000799961.1
   MetaNetX MNXR22677

2. N2-(D-1-carboxylethyl)-L-lysine:NADP+ oxidoreductase (L-lysine-forming)
   H2O + Lysopine + NADP+ ⇌ H+ + L-lysine + NADPH + Pyruvate  (cytosol)
   Genes: A1Y1_RS22140 or WP_001550713.1

3. Formation of Homocitrulline
   Carbamoyl phosphate + L-lysine ⇌ H+ + Homocitrulline + phosphate  (cytosol)
   Genes: WP_001595543.1

4. Lysine 2,3-aminomutase (EC 5.4.3.2)
   L-lysine ⇌ (3S)-3,6-Diaminohexanoate  (cytosol)
   Genes: A1Y1_RS02200
   MetaNetX MNXR3345

5. lysine decarboxylase, EC 4.1.1.18
   H+ + L-lysine → 1,5-Diaminopentane + CO2  (cytosol)
   Genes: (WP_001550466.1 or WP_001295380.1) or A1Y1_RS02275 or A1Y1_RS00095
   MetaNetX MNXR3346

6. Cadaverine aminotranferase
   1,5-Diaminopentane + 2-Oxoglutarate → L-glutamate + H2O + H+ + Piperideine  (cytosol)

7. 5-aminopentanoate:2-oxoglutarate aminotransferase, EC 2.6.1.48
   5-Aminopentanoate + 2-Oxoglutarate ⇌ L-glutamate + 5-Oxopentanoate  (cytosol)
   MetaNetX MNXR30727

8. succinyldiaminopimelate transaminase, EC 2.6.1.17
   2-Oxoglutarate + N-Succinyl-LL-2,6-diaminoheptanedioate ⇌ L-glutamate + N-Succinyl-2-L-amino-6-oxoheptanedioate  (cytosol)
   Genes: 1182707.3.3638_8.peg
   MetaNetX MNXR32377

9. glutarate-semialdehyde:NAD+ oxidoreductase, EC 1.2.1.20
   H2O + NAD+ + 5-Oxopentanoate ⇌ Glutarate + 2 H+ + NADH  (cytosol)
   MetaNetX MNXR4009

10. glutaryl-CoA synthetase, EC 6.2.1.6
   ATP + CoA + Glutarate → ADP + glutaryl-CoA(5-) + phosphate  (cytosol)

11. Piperideine dehydrogenase, EC 1.5.1
   2 H2O + NAD+ + Piperideine → 5-Aminopentanoate + H+ + NADH  (cytosol)

12. Lysine racemase
   L-lysine ⇌ D-lysine  (cytosol)
   Genes: A1Y1_RS03825 or A1Y1_RS11390

13. D-2,6-Diaminohexanoic acid 5,6-aminomutase
   D-lysine ⇌ 2,5-Diaminohexanoate  (cytosol)
   Genes: WP_000045291.1

14. 4-hydroxy-tetrahydrodipicolinate synthase
   L-Aspartate 4-semialdehyde + Pyruvate ⇌ 4-hydroxy-tetrahydrodipicolinate + H2O + H+  (cytosol)
   Genes: 1182707.3.2700.peg

15. 4-hydroxy-tetrahydrodipicolinate reductase
   4-hydroxy-tetrahydrodipicolinate + H+ + NADH ⇌ H2O + NAD+ + 2,3,4,5-Tetrahydrodipicolinate  (cytosol)
   Genes: 1182707.3.4797.peg

16. tetrahydrodipicolinate succinylase, EC 2.3.1.117
   H2O + Succinyl-CoA + 2,3,4,5-Tetrahydrodipicolinate → CoA + N-Succinyl-2-L-amino-6-oxoheptanedioate  (cytosol)
   Genes: 1182707.3.4939.peg
   MetaNetX MNXR5036

17. N-acetyl-L,L-diaminopimelate deacetylase, EC 3.5.1.47
   H2O + N6-Acetyl-LL-2,6-diaminoheptanedioate ⇌ LL-2,6-Diaminoheptanedioate + Acetate  (cytosol)
   Genes: 1182707.3.4129_17.peg
   MetaNetX MNXR6536

18. diaminopimelate epimerase, EC 5.1.1.7
   LL-2,6-Diaminoheptanedioate ⇌ meso-2,6-Diaminoheptanedioate  (cytosol)
   Genes: WP_001160658.1 or A1Y1_RS04015
   MetaNetX MNXR1432

19. diaminopimelate decarboxylase, EC 4.1.1.20
   meso-2,6-Diaminoheptanedioate + H+ → CO2 + L-lysine  (cytosol)
   Genes: 1182707.3.2375_21.peg or 1182707.3.4145_22.peg
   MetaNetX MNXR1430

20. HMR 6975, EC 2.1.1.43
   S-Adenosyl-L-methionine + Peptidyl-L-lysine → Protein N6-Methyl-L-Lysine + S-Adenosyl-L-homocysteine  (cytosol)
   Genes: A1Y1_RS11915
   Rhea 51739; KEGG R03875

21. S-Adenosyl-L-Methionine:Cytochrome-C-L-Lysine N6-Methyltransferase, EC 2.1.1.43
   Protein N6-Methyl-L-Lysine + S-Adenosyl-L-methionine → Protein N6,N6-dimethyl-L-lysine + S-Adenosyl-L-homocysteine  (cytosol)
   Genes: A1Y1_RS11915
   Rhea 54199; KEGG R04866

22. succinyl-diaminopimelate desuccinylase, EC 3.5.1.18
   H2O + N-Succinyl-LL-2,6-diaminoheptanedioate → LL-2,6-Diaminoheptanedioate + Succinate  (cytosol)
   Genes: 1182707.3.2693.peg
   MetaNetX MNXR4792

Genes: 1182707.3.4797.peg, 1182707.3.2700.peg, A1Y1_RS06070, WP_001289165.1, WP_000799961.1, A1Y1_RS22140, WP_001550713.1, WP_000045291.1, 1182707.3.4129_17.peg, 1182707.3.2375_21.peg, 1182707.3.4145_22.peg, WP_001160658.1, A1Y1_RS04015, WP_001595543.1, A1Y1_RS11915, A1Y1_RS02200, WP_001550466.1, WP_001295380.1, A1Y1_RS02275, A1Y1_RS00095, A1Y1_RS03825, A1Y1_RS11390, 1182707.3.2693.peg, 1182707.3.3638_8.peg, 1182707.3.4939.peg